One subsystem of NT5037 (franciscozorrilla/melanie_screen_GEMs), a genome-scale metabolic model of an organism or community that the file does not name: 11 reactions and 17 genes.
The model file names no subsystems; reactions are grouped by the subsystem or pathway that their identifiers have in BiGG, VMH, KEGG or MetaCyc, so a group may be only a fragment of its pathway.

reaction | equation | compartment | EC | gene rule | PMID
Acetate kinase | Acetate + ATP <-> Acetyl phosphate + ADP | cytosol | 2.7.2.15 | NC_014376_1_1875 | -
Phosphotransacetylase | Acetyl-CoA + Phosphate <-> Acetyl phosphate + CoA | cytosol | 2.3.1.8 | NC_014376_1_1846 | -
Aldose reductase (acetol) | Acetol + H+ + NADPH -> (S)-Propane-1,2-diol + NADP+ | cytosol | - | - | -
D-lactate dehydrogenase | D-Lactate + NAD+ <-> H+ + NADH + Pyruvate | cytosol | 1.1.1.28 | NC_014376_1_1536 or NC_014376_1_3200 | -
Pyruvate formate lyase | CoA + Pyruvate -> Acetyl-CoA + Formate | cytosol | 2.3.1.54 | NC_014376_1_1660 or NC_014376_1_314 or NC_014376_1_317 or (NC_014376_1_314 and NC_014376_1_317) or (NC_014376_1_3966 and NC_014376_1_3967) | -
Acetaldehyde dehydrogenase (acetylating) | Acetaldehyde + CoA + NAD+ <-> Acetyl-CoA + H+ + NADH | cytosol | 1.2.1.10 | NC_014376_1_2624 or NC_014376_1_3956 or NC_014376_1_4228 | -
Pyruvate flavodoxin oxidoreductase | CoA + H+ + Pyruvate + Flavodoxin (oxidized) - obsolete -> Acetyl-CoA + CO2 + Flavodoxin (reduced) - obsolete | cytosol | 1.2.7.-, 1.2.7.1 | - | -
Sodium transport out via ABC system | ATP [cytosol] + H2O [cytosol] + Sodium [cytosol] -> ADP [cytosol] + H+ [cytosol] + Phosphate [cytosol] + Sodium [extracellular space] | several | 3.6.3.15, 3.6.3.7 | NC_014376_1_4163 | -
Oxaloacetate decarboxylase | H+ + Oxaloacetate -> CO2 + Pyruvate | cytosol | 4.1.1.3 | NC_014376_1_1320 or (NC_014376_1_1319 and NC_014376_1_1320) | -
Alcohol dehydrogenase  reverse rxn  acetaldehyde   ethanol | Acetaldehyde + H+ + NADH -> Ethanol + NAD+ | cytosol | 1.1.1.71 | NC_014376_1_1812 | -
Alcohol dehydrogenase (ethanol) | Ethanol + NAD+ <-> Acetaldehyde + H+ + NADH | cytosol | 1.1.1.71 | NC_014376_1_1812 or NC_014376_1_3963 or NC_014376_1_4228 | -

Subsystem: Pyruvate metabolism